HOP62 (SysBioChalmers/EnzymeConstrained_humanModels): Retinol metabolism
Organism: Homo sapiens
50 reactions and 27 genes.

- NADP+ + retinol → H+ + NADPH + retinal in the endoplasmic reticulum. NADP-Retinol Dehydrogenase (EC 1.1.1.300), encoded by RDH11 or RDH10 or DHRS3.
- H+ + NADPH + O2 + retinal → 4-OH-retinal + H2O + NADP+ in the endoplasmic reticulum. HMR_6649 (EC 1.14.14.1), encoded by CYP1A2. PMID 9647871.
- retinal → 9-cis-retinal in the endoplasmic reticulum. HMR_6650, encoded by RBP1. PMID 9647871.
- 9-cis-retinal + H+ + NADPH + O2 → 4-OH-9-cis-retinal + H2O + NADP+ in the endoplasmic reticulum. HMR_6654 (EC 1.14.14.1), encoded by CYP1A2. PMID 9647871.
- 4-OH-9-cis-retinal + H+ + NADPH + O2 → 4-oxo-9-cis-retinal + 2 H2O + NADP+ in the endoplasmic reticulum. HMR_6656 (EC 1.14.14.1), encoded by CYP1A2.
- 13-cis-retinal ⇌ retinal in the endoplasmic reticulum. HMR_6673, no gene assigned. PMID 9647871.
- NAD+ + retinol → H+ + NADH + retinal in the endoplasmic reticulum. Alcohol Dehydrogenase (EC 1.1.1.1, 1.1.1.105), encoded by HSD17B6 or RDH5 or ADH5.
- H2O + retinyl-ester → H+ + retinol + fatty acid pool in the cytosol. HMR_6636 (EC 3.1.1.1, 3.1.1.3), encoded by PNPLA4 or LIPE or PNPLA3 or LIPG or DAGLA or RBP4 or DAGLB or CES2 or PNPLA2.
- NADP+ + retinol → H+ + NADPH + retinal in the cytosol. HMR_6630 (EC 1.1.1.300), encoded by RDH11 or RDH10 or DHRS3.
- retinal → 11-cis-retinal in the cytosol. HMR_6651, encoded by RBP1.
- 11-cis-retinal + H+ + NADH ⇌ 11-cis-retinol + NAD+ in the cytosol. HMR_6638 (EC 1.1.1.105), encoded by HSD17B6 or RDH5 or DHRS4 or DHRS4L2.
- 11-cis-retinal + H+ + NADPH ⇌ 11-cis-retinol + NADP+ in the cytosol. HMR_8709 (EC 1.1.1.105), encoded by HSD17B6 or RDH5 or DHRS4 or DHRS4L2.
- 11-cis-retinol ⇌ retinol in the cytosol. HMR_8711, no gene assigned.
- NAD+ + retinol → H+ + NADH + retinal in the cytosol. HMR_6631 (EC 1.1.1.1, 1.1.1.105), encoded by HSD17B6 or RDH5 or ADH5.
- APE + H+ + H2O ⇌ PE-LD pool + retinal in the cytosol. HMR_6690, no gene assigned.
- A2PE-H2 + H2O ⇌ APE + H+ + retinal in the cytosol. HMR_6691, no gene assigned.
- 13-cis-retinal ⇌ retinal in the cytosol. HMR 6672, no gene assigned. PMID 9647871.
- 2 H+ + NADPH + retinoate ⇌ H2O + NADP+ + retinal in the cytosol. HMR_8698, no gene assigned.
- NADPH + O2 + retinol → 4-oxoretinol + H+ + H2O + NADP+ in the cytosol. HMR_6634 (EC 1.14.-.-), encoded by CYP26A1.
- H+ + NADPH + O2 + retinol → 4-hydroxyvitamin A1 + H2O + NADP+ in the cytosol. HMR_6641 (EC 1.14.-.-), encoded by CYP26B1. PMID 9581846.
- retinol → 9-cis-retinol in the cytosol. HMR_6643, encoded by RBP1.
- 9-cis-retinal + H+ + NADH ⇌ 9-cis-retinol + NAD+ in the cytosol. HMR_6644 (EC 1.1.1.105), encoded by HSD17B6 or RDH5 or DHRS4 or DHRS4L2.
- retinol → 13-cis-retinol in the cytosol. HMR_6645, encoded by RBP1.
- 13-cis-retinal + H+ + NADH ⇌ 13-cis-retinol + NAD+ in the cytosol. HMR_8710 (EC 1.1.1.315), encoded by RDH5.
- H+ + NADPH + O2 + retinol → 4-hydroxyvitamin A1 + H2O + NADP+ in the endoplasmic reticulum. HMR_6642 (EC 1.14.-.-), encoded by CYP26B1. PMID 9581846.
- 4-OH-9-cis-retinal + H+ + NADPH + O2 → 4-oxo-9-cis-retinal + 2 H2O + NADP+ in the cytosol. HMR_6655 (EC 1.14.14.1), encoded by CYP1A2.
- 9-cis-retinoate ⇌ retinoate in the cytosol. HMR_6659, no gene assigned. PMID 9647871.
- H+ + NADPH + O2 + retinoate → 18-hydroxy-all-trans-retinoate + H2O + NADP+ in the cytosol. HMR_6657 (EC 1.14.14.1), encoded by CYP1B1 or CYP2U1 or CYP2S1 or CYP4F11. PMID 12091498, 10823918.
- H+ + NADPH + O2 + retinoate → 4-hydroxy-all-trans-retinoate + H2O + NADP+ in the cytosol. HMR_6700 (EC 1.14.-.-), encoded by CYP26A1.
- 4-hydroxy-all-trans-retinoate + H+ + NADPH + O2 → 4-oxo-all-trans-retinoate + 2 H2O + NADP+ in the cytosol. HMR_6702 (EC 1.14.-.-), encoded by CYP26B1.
- 9-cis-retinoate ⇌ retinoate in the endoplasmic reticulum. HMR_6660, no gene assigned. PMID 9647871.
- H+ + NADPH + O2 + retinoate → 18-hydroxy-all-trans-retinoate + H2O + NADP+ in the endoplasmic reticulum. HMR_6658 (EC 1.14.14.1), encoded by CYP1B1 or CYP2U1 or CYP2S1 or CYP4F11. PMID 12091498, 10823918.
- 13-cis-retinoate ⇌ retinoate in the endoplasmic reticulum. HMR_6662, no gene assigned. PMID 9647871.
- H+ + NADPH + O2 + retinoate → 4-hydroxy-all-trans-retinoate + H2O + NADP+ in the endoplasmic reticulum. HMR_6701 (EC 1.14.-.-), encoded by CYP26A1.
- 4-hydroxy-all-trans-retinoate + H+ + NADPH + O2 → 4-oxo-all-trans-retinoate + 2 H2O + NADP+ in the endoplasmic reticulum. HMR_6703 (EC 1.14.-.-), encoded by CYP26B1.
- retinoate + UDP-glucuronate → retinoyl-glucuronide + UDP in the endoplasmic reticulum. HMR_8713 (EC 2.4.1.17), encoded by UGT1A1.
- 9-cis-retinoate + NADPH + O2 → 4-oxo-9-cis-retinoate + H+ + H2O + NADP+ in the cytosol. HMR_6664 (EC 1.14.-.-), encoded by CYP26B1. PMID 12091498, 10823918.
- 4-oxo-9-cis-retinoate + UDP-glucuronate ⇌ 4-oxo-9-cis-retinoyl-beta-glucuronide + UDP in the cytosol. HMR_6668 (EC 2.4.1.17), encoded by UGT1A6 or UGT1A1. PMID 8295481.
- 9-cis-retinoate + NADPH + O2 → 4-oxo-9-cis-retinoate + H+ + H2O + NADP+ in the endoplasmic reticulum. HMR_6665 (EC 1.14.-.-), encoded by CYP26B1. PMID 12091498, 10823918.
- 4-oxo-9-cis-retinoate + UDP-glucuronate → 4-oxo-9-cis-retinoyl-beta-glucuronide + UDP in the endoplasmic reticulum. HMR_6669 (EC 2.4.1.17), encoded by UGT1A6 or UGT1A1. PMID 8295481.
- 13-cis-retinal + H+ + NADPH + O2 → 4-OH-13-cis-retinal + H2O + NADP+ in the cytosol. HMR_6677 (EC 1.14.-.-), encoded by CYP26A1. PMID 9647871.
- 13-cis-retinal + H+ + NADPH + O2 → 4-OH-13-cis-retinal + H2O + NADP+ in the endoplasmic reticulum. HMR_6678 (EC 1.14.-.-), encoded by CYP26A1. PMID 9647871.
- 13-cis-retinoate + UDP-glucuronate → 13-cis-retinoyl-beta-D-glucuronide + UDP in the endoplasmic reticulum. HMR_6680 (EC 2.4.1.17), encoded by UGT1A6 or UGT1A1. PMID 10702251.
- 13-cis-retinoate + H+ + NADPH + O2 → 4-oxo-13-cis-retinoate + H2O + NADP+ in the endoplasmic reticulum. HMR_6682 (EC 1.14.-.-), encoded by CYP26B1. PMID 12091498, 10823918.
- A2PE-H2 + FAD ⇌ A2PE + FADH2 in the cytosol. HMR_6692, no gene assigned.
- A2PE + H2O ⇌ H+ + N-retinylidene-N-retinylethanolamine + phosphatidate-LD-PE pool in the cytosol. HMR_6693, no gene assigned.
- 13-cis-retinal + H2O + NADP+ ⇌ 13-cis-retinoate + 2 H+ + NADPH in the cytosol. HMR_8699, no gene assigned.
- 13-cis-retinoate + UDP-glucuronate → 13-cis-retinoyl-glucuronide + UDP in the cytosol. HMR_6679 (EC 2.4.1.17), encoded by UGT1A6 or UGT1A1. PMID 10702251.
- 13-cis-retinoate + H+ + NADPH + O2 → 5,8-epoxy-13-cis-retinoate + H2O + NADP+ in the cytosol. HMR_6687 (EC 1.14.-.-), encoded by CYP26B1. PMID 11221542.
- 13-cis-retinoate + UDP-glucuronate → 13-cis-retinoyl-glucuronide + UDP in the endoplasmic reticulum. HMR_8717 (EC 2.4.1.17), encoded by UGT1A1.